mandelate degradation I in an organism or community that the file does not name
Subsystem of Rectum.out.p_ctg.gfa.seq.fa.len.circular.fa.143 (ParkinsonLab/ChickenGIT_modeling), a genome-scale metabolic model of an organism or community that the file does not name. It holds 6 reactions and 1 gene.

1. 4-hydroxybenzaldehyde:NAD+ oxidoreductase, EC 1.2.1.28
   H2O + NAD + p-Hydroxybenzaldehyde ⇌ 2 H+ + NADH + 4-Hydroxybenzoate  (cytosol)
   Genes: Rectum_out_p_ctg_gfa_seq_fa_len_circular_806225_804798
   KEGG R01293; MetaNetX MNXR105209

2. Benzaldehyde:NAD+ oxidoreductase, EC 1.2.1.28
   H2O + NAD + Benzaldehyde ⇌ 2 H+ + NADH + Benzoate  (cytosol)
   Genes: Rectum_out_p_ctg_gfa_seq_fa_len_circular_806225_804798
   KEGG R01419, R01486; MetaNetX MNXR96365

3. p-Methylbenzaldehyde:NADP+ oxidoreductase, EC 1.2.1.28
   H2O + NADP + p-Tolualdehyde ⇌ 2 H+ + NADPH + Toluate  (cytosol)
   KEGG R05289; MetaNetX MNXR109459

4. rxn03934, EC 1.2.1.28
   H2O + NADP + o-Tolualdehyde ⇌ 2 H+ + NADPH + o-Toluate  (cytosol)
   KEGG R05663; MetaNetX MNXR109745

5. rxn03935, EC 1.2.1.28
   H2O + NADP + m-Tolualdehyde ⇌ 2 H+ + NADPH + m-toluate  (cytosol)
   KEGG R05664; MetaNetX MNXR109746

6. 3-hydroxybenzaldehyde:NAD+ oxidoreductase, EC 1.2.1.28
   H2O + NAD + 3-Hydroxybenzaldehyde ⇌ 2 H+ + NADH + 3-Hydroxybenzoate  (cytosol)
   Genes: Rectum_out_p_ctg_gfa_seq_fa_len_circular_806225_804798
   KEGG R07667; MetaNetX MNXR111262